Pentose phosphate pathway in Mobiluncus curtisii ATCC 43063
Subsystem of AGORA 1.03 Mobiluncus curtisii ATCC 43063, a genome-scale metabolic model of Mobiluncus curtisii ATCC 43063. It holds 18 reactions and 18 genes.

1. 5-dehydro-D-gluconate reductase (5DGLCNR), EC 1.1.1, 1.1.1.69
   5-Dehydro-D-gluconate + H+ + NADPH <=> D-gluconate + NADP+  (cytosol)
   Genes: g.2215.peg.1817

2. gluconokinase (GNK), EC 2.7.1.12
   ATP + D-gluconate => 6-Phospho-D-gluconate + ADP + H+  (cytosol)
   Genes: g.2215.peg.1331 or g.2215.peg.1331

3. Phosphogluconate Dehydrogenase (GND), EC 1.1.1.351, 1.1.1.44
   6-Phospho-D-gluconate + NADP+ => CO2 + NADPH + D-ribulose 5-phosphate(2-)  (cytosol)
   Genes: 548479.6.peg.605

4. Ribulose 5-Phosphate 3-Epimerase (RPE), EC 5.1.3.1
   D-ribulose 5-phosphate(2-) <=> D-xylulose 5-phosphate(2-)  (cytosol)
   Genes: g.2215.peg.925 or g.2215.peg.966

5. Transketolase (TKT1), EC 2.2.1.1
   alpha-D-Ribose 5-phosphate + D-xylulose 5-phosphate(2-) <=> Glyceraldehyde 3-phosphate + Sedoheptulose 7-phosphate  (cytosol)
   Genes: 548479.6.peg.1557 or 548479.6.peg.232 or 548479.6.peg.233

6. 2-dehydro-3-deoxy-D-gluconate-6-phosphate (EDA_R)
   2-Dehydro-3-deoxy-D-gluconate 6-phosphate <=> Glyceraldehyde 3-phosphate + pyruvate  (cytosol)
   Genes: 548479.6.peg.604

7. Transaldolase (TALA), EC 2.2.1.2
   Glyceraldehyde 3-phosphate + Sedoheptulose 7-phosphate <=> D-Erythrose 4-phosphate + D-Fructose 6-phosphate  (cytosol)

8. Sedoheptulose 1,7-bisphosphate D-glyceraldehyde-3-phosphate-lyase (FBA3), EC 4.1.2, 4.1.2.13
   Sedoheptulose 1,7-bisphosphate <=> Dihydroxyacetone phosphate + D-Erythrose 4-phosphate  (cytosol)
   Genes: g.2215.peg.1631

9. Transketolase (TKT2), EC 2.2.1.1
   D-Erythrose 4-phosphate + D-xylulose 5-phosphate(2-) <=> D-Fructose 6-phosphate + Glyceraldehyde 3-phosphate  (cytosol)
   Genes: 548479.6.peg.1557 or 548479.6.peg.232 or 548479.6.peg.233

10. Ribose-5-Phosphate Isomerase (RPI), EC 5.3.1.6
   alpha-D-Ribose 5-phosphate <=> D-ribulose 5-phosphate(2-)  (cytosol)
   Genes: 548479.6.peg.1146

11. phosphogluconate dehydrogenase, NAD-dependent (GND2)
   6-Phospho-D-gluconate + NAD+ => CO2 + NADH + D-ribulose 5-phosphate(2-)  (cytosol)
   Genes: g.2215.peg.1355

12. Deoxyribokinase (DRBK), EC 2.7.1.15
   ATP + 2-deoxy-D-ribose => 2-deoxy-D-ribose 5-phosphate(2-) + ADP + H+  (cytosol)
   Genes: g.2215.peg.1408

13. L-idonate 5-dehydrogenase (IDOND), EC 1.1.1.264, 1.1.1.366
   5-Dehydro-D-gluconate + H+ + NADH <=> L-Idonate + NAD+  (cytosol)
   Genes: g.2215.peg.1628 or g.2215.peg.1628

14. L-indonate 5-dehydrogenase (NADP) (IDOND2), EC 1.1.1.264
   5-Dehydro-D-gluconate + H+ + NADPH => L-Idonate + NADP+  (cytosol)
   Genes: g.2215.peg.1628 or g.2215.peg.1628

15. Phosphopentomutase (PPM), EC 5.4.2, 5.4.2.2, 5.4.2.7
   alpha-D-Ribose 1-phosphate <=> alpha-D-Ribose 5-phosphate  (cytosol)

16. Phosphoribosylpyrophosphate Synthetase (PRPPS), EC 2.7.6.1
   ATP + alpha-D-Ribose 5-phosphate <=> AMP + H+ + 5-Phospho-alpha-D-ribose 1-diphosphate  (cytosol)
   Genes: g.2215.peg.1007

17. Ribokinase (RBK), EC 2.7.1.15
   ATP + D-ribose => ADP + H+ + alpha-D-Ribose 5-phosphate  (cytosol)
   Genes: g.2215.peg.1408

18. Xylulokinase (XYLK), EC 2.7.1.17
   ATP + D-xylulose => ADP + H+ + D-xylulose 5-phosphate(2-)  (cytosol)
   Genes: g.2215.peg.1576 or g.2215.peg.517 or g.2215.peg.1807